Inositol phosphate metabolism in Streptococcus pyogenes MGAS315
Subsystem of AGORA2 Streptococcus pyogenes MGAS315, a genome-scale metabolic model of Streptococcus pyogenes MGAS315, version 2.01. It holds 3 reactions and 1 gene.

1. Myo-Inositol 1-Phosphatase, EC 3.1.3.25
   H2O + 1D-myo-inositol 1-phosphate(2-) -> myo-inositol + phosphate  (cytosol)
   Genes: SPYM3_RS04770

2. Myo-Inositol 3-Phosphatase, EC 3.1.3.25
   H2O + 1D-myo-inositol 3-phosphate(2-) -> myo-inositol + phosphate  (cytosol)
   Genes: SPYM3_RS04770

3. Myo-Inositol 4-Phosphatase, EC 3.1.3.25
   H2O + 1D-myo-inositol 4-phosphate(2-) -> myo-inositol + phosphate  (cytosol)
   Genes: SPYM3_RS04770